One subsystem of 34105.52 (emmamglass/PATHGENN), a genome-scale metabolic model of Streptobacillus moniliformis: 5 reactions and 4 genes.
The model file names no subsystems; reactions are grouped by the subsystem or pathway that their identifiers have in BiGG, VMH, KEGG or MetaCyc, so a group may be only a fragment of its pathway.
Gene identifiers with a prefix, such as smf:Smon_0549, appear to be sequence matches in KEGG and can belong to other species.

- L-Aspartate + 2-Oxoglutarate <=> L-Glutamate + Oxaloacetate in the cytosol. 2-oxoglutarate-glutamate aminotransferase (EC 2.6.1.1), encoded by smf:Smon_0549.
- L-Glutamine + D-fructose-6-phosphate <=> D-Glucosamine phosphate + L-Glutamate in the cytosol. Glucosamine--Fructose-6-Phosphate Aminotransferase (Isomerizing) (EC 2.6.1.16), encoded by eda:GWR55_01540.
- ATP + NH3 + L-Glutamate => ADP + Phosphate + L-Glutamine + H+ in the cytosol. Glutamate-Ammonia Ligase (EC 6.3.1.2), encoded by smf:Smon_0752.
- 1-Pyrroline-5-carboxylate + 2 H2O + NADP <=> NADPH + L-Glutamate + H+ in the cytosol. (S)-1-Pyrroline-5-Carboxylate:Nadp+ Oxidoreductase (EC 1.5.1.12), no gene assigned.
- ATP + NH3 + L-Aspartate => L-Asparagine + PPi + AMP + 2 H+ in the cytosol. L-Aspartate:ammonia ligase (AMP-forming) (EC 6.3.1.1, 6.3.5.4), encoded by smf:Smon_0946.

Genes: smf:Smon_0549, eda:GWR55_01540, smf:Smon_0946, smf:Smon_0752

Subsystem: Alanine, aspartate and glutamate metabolism